693988.0 (lanl/friendlyNets): Lysine biosynthesis
Organism: Bilophila sp. 4_1_30
14 reactions and 11 genes.
The model file names no subsystems; reactions are grouped by the subsystem or pathway that their identifiers have in BiGG, VMH, KEGG or MetaCyc, so a group may be only a fragment of its pathway.

- Pyruvate + L-Aspartate4-semialdehyde ⇌ (2S,4S)-4-Hydroxy-2,3,4,5-tetrahydrodipicolinate + H2O + H+ in the cytosol. L-aspartate-4-semialdehyde hydro-lyase [adding pyruvate and cyclizing; (2S,4S)-4-hydroxy-2,3,4,5-tetrahydrodipicolinate-forming] (EC 4.3.3.7), encoded by EGW42097.1 or EGW43999.1 or EGW45850.1.
- H2O + NADP + tetrahydrodipicolinate ⇌ NADPH + H+ + (2S,4S)-4-Hydroxy-2,3,4,5-tetrahydrodipicolinate in the cytosol. 2,3,4,5-tetrahydrodipicolinate:NADP+ 4-oxidoreductase, encoded by EGW42902.1.
- H2O + NAD + tetrahydrodipicolinate ⇌ NADH + H+ + (2S,4S)-4-Hydroxy-2,3,4,5-tetrahydrodipicolinate in the cytosol. 2,3,4,5-tetrahydrodipicolinate:NAD+ 4-oxidoreductase (EC 1.17.1.8), encoded by EGW42902.1.
- LL-2,6-Diaminopimelate ⇌ meso-2,6-Diaminopimelate in the cytosol. LL-2,6-Diaminoheptanedioate 2-epimerase (EC 5.1.1.7), encoded by EGW46108.1 or EGW45333.1.
- UDP-N-acetylmuramoyl-L-alanyl-D-glutamate + ATP + meso-2,6-Diaminopimelate → UDP-N-acetylmuramoyl-L-alanyl-D-gamma-glutamyl-meso-2-6-diaminopimelate + ADP + Phosphate + H+ in the cytosol. UDP-N-acetylmuramoyl-L-alanyl-D-glutamate:(L)-meso-2,6-diaminoheptanedioate gamma-ligase (ADP-forming) (EC 6.3.2.13), encoded by EGW42279.1.
- ATP + Ala-Ala + UDP-N-acetylmuramoyl-L-alanyl-D-gamma-glutamyl-meso-2-6-diaminopimelate → ADP + Phosphate + H+ + UDP-N-acetylmuramoyl-L-alanyl-D-glutamyl-6-carboxy-L-lysyl-D-alanyl- D-alanine in the cytosol. UDP-N-acetylmuramoyl-L-alanyl-D-glutamyl-meso-2,6-diaminoheptanedioate:D-alanyl-D-alanine ligase(ADP-forming) (EC 6.3.2.10, 6.3.2.15), encoded by EGW42278.1.
- H2O + NADP + meso-2,6-Diaminopimelate ⇌ L-2-Amino-6-oxopimelate + NADPH + NH3 + H+ in the cytosol. meso-2,6-diaminoheptanedioate:NADP+ oxidoreductase (deaminating) (EC 1.4.1.16), encoded by EGW42140.1.
- L-2-Amino-6-oxopimelate → H2O + H+ + tetrahydrodipicolinate in the cytosol. rxn03012 (EC 3.5.99.-), no gene assigned.
- NADP + tetrahydrodipicolinate ⇌ NADPH + H+ + Dihydrodipicolinate in the cytosol. 2,3,4,5-Tetrahydrodipicolinate:NADP+ oxidoreductase (EC 1.3.1.26), encoded by EGW42902.1.
- H2O + Acetyl-CoA + tetrahydrodipicolinate → CoA + L-2-Acetamido-6-oxopimelate in the cytosol. Acetyl-CoA:L-2,3,4,5-tetrahydrodipicolinate N2-acetyltransferase (EC 2.3.1.89), no gene assigned.
- L-2-Acetamido-6-oxopimelate + L-Glutamate → N-acetyl-LL-2,6-diaminopimelate + 2-Oxoglutarate in the cytosol. Acetyl-L,L-diaminopimelate aminotransferase (EC 2.6.1.-), no gene assigned.
- 2-Oxoglutarate + LL-2,6-Diaminopimelate → tetrahydrodipicolinate + H2O + L-Glutamate + H+ in the cytosol. LL-2,6-diaminoheptanedioate:2-oxoglutarate aminotransferase (EC 2.6.1.83), encoded by EGW45334.1.
- H2O + N-acetyl-LL-2,6-diaminopimelate → Acetate + LL-2,6-Diaminopimelate in the cytosol. N6-Acetyl-LL-2,6-diaminoheptanedioate amidohydrolase (EC 3.5.1.47), no gene assigned.
- H+ + meso-2,6-Diaminopimelate → L-Lysine + CO2 in the cytosol. meso-2,6-diaminoheptanedioate carboxy-lyase (L-lysine-forming) (EC 4.1.1.20), encoded by EGW45953.1.